One subsystem of Path2Models BMID000000142764, a genome-scale metabolic model of Chlamydia trachomatis serovar E (strain E/11023): 15 reactions and 18 genes.
The model assigns no subsystems; reactions are grouped by the KEGG pathway of their KEGG reaction, so a group may be only a fragment of its pathway. Arrows are two-way because the pipeline did not curate directions.

1. 1-Deoxy-D-xylulose-5-phosphate pyruvate-lyase (carboxylating), EC 2.2.1.7
   H(+) + pyruvate + D-glyceraldehyde 3-phosphate ⇌ CO(2) + 1-deoxy-D-xylulose 5-phosphate(2-)  (intracellular)
   Genes: E11023_01725 or MetaCyc_GJU4_350_MONOMER

2. 1-Deoxy-D-xylulose-5-phosphate isomeroreductase, EC 1.1.1.267
   H(+) + NADPH + 1-deoxy-D-xylulose 5-phosphate(2-) ⇌ 2-C-methyl-D-erythritol 4-phosphate(2-) + NADP(+)  (intracellular)
   Genes: E11023_00380 or MetaCyc_GJU4_75_MONOMER

3. CTP: 2-C-Methyl-D-erythritol 4-phosphate cytidylyltransferase, EC 2.7.7.60
   H(+) + diphosphate(3-) + 4-CDP-2-C-methyl-D-erythritol(2-) ⇌ H(+) + 2-C-methyl-D-erythritol 4-phosphate(2-) + CTP(3-)  (intracellular)
   Genes: E11023_02425 or MetaCyc_GJU4_490_MONOMER

4. dimethyallyl diphosphate:NADP+ oxidoreductase, EC 1.17.1.2
   Dimethylallyl diphosphate + H2O + NADP(+) ⇌ H(+) + NADPH + 1-hydroxy-2-methyl-2-(E)-butenyl 4-diphosphate  (intracellular)
   Genes: E11023_04575 or MetaCyc_GJU4_916_MONOMER

5. (E)-4-hydroxy-3-methylbut-2-en-1-yl-diphosphate:oxidized ferredoxin oxidoreductase (hydrating), EC 1.17.7.1
   H(+) + 2-C-methyl-D-erythritol 2,4-cyclic diphosphate(2-) + 2 reduced ferredoxin ⇌ 2 oxidized ferredoxin + H2O + 1-hydroxy-2-methyl-2-(E)-butenyl 4-diphosphate  (intracellular)
   Genes: E11023_00300 or MetaCyc_GJU4_60_MONOMER

6. R08210, EC 1.17.1.2
   Dimethylallyl diphosphate + H2O + NAD(+) ⇌ H(+) + NADH(2-) + 1-hydroxy-2-methyl-2-(E)-butenyl 4-diphosphate  (intracellular)
   Genes: E11023_04575

7. isopentenyl-diphosphate:NAD(P)+ oxidoreductase, EC 1.17.1.2
   H2O + NADP(+) + Isopentenyl diphosphate ⇌ H(+) + NADPH + 1-hydroxy-2-methyl-2-(E)-butenyl 4-diphosphate  (intracellular)
   Genes: E11023_04575 or MetaCyc_GJU4_916_MONOMER

8. isopentenyl-diphosphate:NAD+ oxidoreductase, EC 1.17.1.2
   H2O + NAD(+) + Isopentenyl diphosphate ⇌ H(+) + NADH(2-) + 1-hydroxy-2-methyl-2-(E)-butenyl 4-diphosphate  (intracellular)
   Genes: E11023_04575

9. ATP:4-(Cytidine 5'-diphospho)-2-C-methyl-D-erythritol 2-phosphotransferase, EC 2.7.1.148
   H(+) + 4-CDP-2-C-methyl-D-erythritol 2-phosphate + ADP ⇌ 4-CDP-2-C-methyl-D-erythritol(2-) + ATP  (intracellular)
   Genes: E11023_04265 or MetaCyc_GJU4_855_MONOMER

10. 2-Phospho-4-(cytidine 5'-diphospho)-2-C-methyl-D-erythritol CMP-lyase (cyclizing), EC 4.6.1.12
   4-CDP-2-C-methyl-D-erythritol 2-phosphate ⇌ 2-C-methyl-D-erythritol 2,4-cyclic diphosphate(2-) + CMP  (intracellular)
   Genes: E11023_02265 or MetaCyc_GJU4_460_MONOMER

11. Isopentenyl-diphosphate delta3-delta2-isomerase, EC 5.3.3.2
   Dimethylallyl diphosphate ⇌ Isopentenyl diphosphate  (intracellular)

12. GPPSYN-RXN, EC 2.5.1.1, 2.5.1.10, 2.5.1.29
   Dimethylallyl diphosphate + Isopentenyl diphosphate ⇌ Geranyl diphosphate + diphosphate(3-)  (intracellular)
   Genes: E11023_03310 or MetaCyc_GJU4_661_MONOMER

13. Geranyl-diphosphate:isopentenyl-diphosphate geranyltrans-transferase, EC 2.5.1.1, 2.5.1.10, 2.5.1.29
   Geranyl diphosphate + Isopentenyl diphosphate ⇌ diphosphate(3-) + Farnesyl diphosphate  (intracellular)
   Genes: E11023_03310

14. (2E,6E)-farnesyl-diphosphate:isopentenyl-diphosphate cistransferase (adding 8 isopentenyl units), EC 2.5.1.31
   Farnesyl diphosphate + 8 Isopentenyl diphosphate ⇌ 8 diphosphate(3-) + Undecaprenyl diphosphate  (intracellular)
   Genes: E11023_02360 or MetaCyc_GJU4_477_MONOMER

15. trans,trans-Farnesyl-diphosphate:isopentenyl-diphosphate farnesyltranstransferase, EC 2.5.1.29
   Farnesyl diphosphate + Isopentenyl diphosphate ⇌ diphosphate(3-) + Geranylgeranyl diphosphate  (intracellular)
   Genes: E11023_03310

Subsystem: Terpenoid backbone biosynthesis